Staphylococcus aureus subsp. aureus JH9 SEED model (ModelSEED/ProjectNotebooks): Menaquinone and Phylloquinone Biosynthesis
Organism: Staphylococcus aureus subsp. aureus JH9
8 reactions and 9 genes.

- Chorismate <-> Isochorismate in the cytosol. Chorismate hydroxymutase (EC 5.4.4.2), encoded by peg.2342.
- 2-Oxoglutarate + H+ + Isochorismate -> CO2 + 2-Succinyl-5-enolpyruvyl-6-hydroxy-3-cyclohexene-1-carboxylate in the cytosol. 2-succinyl-5-enolpyruvyl-6-hydroxy-3-cyclohexene-1-carboxylate (EC 2.2.1.9), encoded by peg.2343.
- 2-Succinyl-5-enolpyruvyl-6-hydroxy-3-cyclohexene-1-carboxylate -> Pyruvate + SHCHC in the cytosol. 2-succinyl-6-hydroxy-2,4-cyclohexadiene-1-carboxylate synthase (EC 4.2.99.20), encoded by peg.2347.
- SHCHC -> H2O + Succinylbenzoate in the cytosol. O-succinylbenzoate-CoA synthase (EC 4.2.1.-), encoded by peg.1624.
- ATP + CoA + H+ + Succinylbenzoate -> PPi + AMP + Succinylbenzoyl-CoA in the cytosol. O-Succinylbenzoate:CoA ligase (AMP-forming) (EC 6.2.1.26), encoded by peg.1746.
- H+ + Succinylbenzoyl-CoA -> H2O + 1,4-Dihydroxy-2-naphthoyl-CoA in the cytosol. rxn05024 (EC 4.1.3.36), encoded by peg.2344.
- 1-4-Dihydroxy-2-naphthoate + Phytyl diphosphate -> CO2 + PPi + H+ + Demethylphylloquinone in the cytosol. rxn04673 (EC 2.5.1.-), encoded by peg.2341.
- S-Adenosyl-L-methionine + Demethylphylloquinone -> S-Adenosyl-homocysteine + H+ + Vitamin K1 in the cytosol. rxn04674 (EC 2.1.1.-), encoded by (peg.1160) or (peg.213).